One subsystem of BV (cumbof/muODE), a genome-scale metabolic model of an organism or community that the file does not name: 33 reactions and 3 genes.

- ATP + CoA + Butyrate → H+ + AMP + PPi + Butyryl-CoA in the cytosol. Butanoate:CoA ligase (AMP-forming) (EC 6.2.1.2, 6.2.1.3), encoded by CP000139_1_1513 or CP000139_1_2746 or CP000139_1_9. KEGG R01176; MetaNetX MNXR106852.
- ATP + CoA + Palmitate → H+ + AMP + PPi + Palmitoyl-CoA in the cytosol. Palmitate:CoA ligase (AMP-forming) (EC 6.2.1.2, 6.2.1.3), encoded by CP000139_1_1513 or CP000139_1_2746 or CP000139_1_9. KEGG R01280; MetaNetX MNXR99153.
- ATP + CoA + fa1 → AMP + PPi + fa1coa in the cytosol. FACOAL140(ISO) (EC 6.2.1.2, 6.2.1.3), encoded by CP000139_1_1513 or CP000139_1_2746 or CP000139_1_9.
- ATP + CoA + fa4 → AMP + PPi + fa4coa in the cytosol. FACOAL150(anteiso) (EC 6.2.1.2, 6.2.1.3), encoded by CP000139_1_1513 or CP000139_1_2746 or CP000139_1_9.
- ATP + CoA + fa3 → AMP + PPi + fa3coa in the cytosol. FACOAL150(ISO) (EC 6.2.1.2, 6.2.1.3), encoded by CP000139_1_1513 or CP000139_1_2746 or CP000139_1_9.
- ATP + CoA + fa6 → AMP + PPi + fa6coa in the cytosol. FACOAL160(ISO) (EC 6.2.1.2, 6.2.1.3), encoded by CP000139_1_1513 or CP000139_1_2746 or CP000139_1_9.
- ATP + CoA + fa12 → AMP + PPi + fa12coa in the cytosol. FACOAL170(anteiso) (EC 6.2.1.2, 6.2.1.3), encoded by CP000139_1_1513 or CP000139_1_2746 or CP000139_1_9.
- ATP + CoA + fa11 → AMP + PPi + fa11coa in the cytosol. FACOAL170(ISO) (EC 6.2.1.2, 6.2.1.3), encoded by CP000139_1_1513 or CP000139_1_2746 or CP000139_1_9.
- ATP + CoA + Myristic acid → H+ + AMP + PPi + Myristoyl-CoA in the cytosol. acyl-coenzyme A ligase (EC 6.2.1.2, 6.2.1.3), encoded by CP000139_1_1513 or CP000139_1_2746 or CP000139_1_9.
- ATP [cytosol] + CoA [cytosol] + H+ [extracellular space] + Decanoate [extracellular space] → 2 H+ [cytosol] + AMP [cytosol] + PPi [cytosol] + Decanoyl-CoA [cytosol]. fatty-acid-CoA ligase (decanoate transport via vectoral Co-A coupling) (EC 6.2.1.2, 6.2.1.3), encoded by CP000139_1_1513 or CP000139_1_2746 or CP000139_1_9.
- ATP [cytosol] + CoA [cytosol] + H+ [extracellular space] + ddca [extracellular space] → 2 H+ [cytosol] + AMP [cytosol] + PPi [cytosol] + Lauroyl-CoA [cytosol]. fatty-acid-CoA ligase (dodecanoate transport via vectoral Co-A coupling) (EC 6.2.1.2, 6.2.1.3), encoded by CP000139_1_1513 or CP000139_1_2746 or CP000139_1_9.
- ATP [cytosol] + CoA [cytosol] + H+ [extracellular space] + Myristic acid [extracellular space] → 2 H+ [cytosol] + AMP [cytosol] + PPi [cytosol] + Myristoyl-CoA [cytosol]. fatty-acid-CoA ligase (tetradecanoate transport via vectoral Co-A coupling) (EC 6.2.1.2, 6.2.1.3), encoded by CP000139_1_1513 or CP000139_1_2746 or CP000139_1_9.
- ATP [cytosol] + CoA [cytosol] + H+ [extracellular space] + tetradecenoate [extracellular space] → H+ [cytosol] + AMP [cytosol] + PPi [cytosol] + Tetradecenoyl-CoA [cytosol]. fatty-acid-CoA ligase (tetradecenoate transport via vectoral Co-A coupling) (EC 6.2.1.2, 6.2.1.3), encoded by CP000139_1_1513 or CP000139_1_2746 or CP000139_1_9.
- ATP [cytosol] + CoA [cytosol] + H+ [extracellular space] + Palmitate [extracellular space] → 2 H+ [cytosol] + AMP [cytosol] + PPi [cytosol] + Palmitoyl-CoA [cytosol]. fatty-acid-CoA ligase (hexadecanoate transport via vectoral Co-A coupling) (EC 6.2.1.2, 6.2.1.3), encoded by CP000139_1_1513 or CP000139_1_2746 or CP000139_1_9.
- ATP [cytosol] + CoA [cytosol] + H+ [extracellular space] + hexadecenoate [extracellular space] → H+ [cytosol] + AMP [cytosol] + PPi [cytosol] + Hexadecenoyl-CoA [cytosol]. fatty-acid-CoA ligase (hexadecenoate transport via vectoral Co-A coupling) (EC 6.2.1.2, 6.2.1.3), encoded by CP000139_1_1513 or CP000139_1_2746 or CP000139_1_9.
- ATP [cytosol] + CoA [cytosol] + H+ [extracellular space] + ocdca [extracellular space] → 2 H+ [cytosol] + AMP [cytosol] + PPi [cytosol] + strcoa [cytosol]. fatty-acid-CoA ligase (octadecanoate transport via vectoral Co-A coupling) (EC 6.2.1.2, 6.2.1.3), encoded by CP000139_1_1513 or CP000139_1_2746 or CP000139_1_9.
- ATP [cytosol] + CoA [cytosol] + H+ [extracellular space] + octadecenoate [extracellular space] → H+ [cytosol] + AMP [cytosol] + PPi [cytosol] + Octadecenoyl-CoA [cytosol]. fatty-acid-CoA ligase (octadecenoate transport via vectoral Co-A coupling) (EC 6.2.1.2, 6.2.1.3), encoded by CP000139_1_1513 or CP000139_1_2746 or CP000139_1_9.
- ATP [cytosol] + CoA [cytosol] + H+ [extracellular space] + Hexanoate [extracellular space] → 2 H+ [cytosol] + AMP [cytosol] + PPi [cytosol] + Hexanoyl-CoA [cytosol]. fatty-acid-CoA ligase (hexanoate transport via vectoral Co-A coupling) (EC 6.2.1.2, 6.2.1.3), encoded by CP000139_1_1513 or CP000139_1_2746 or CP000139_1_9.
- ATP [cytosol] + CoA [cytosol] + H+ [extracellular space] + octanoate [extracellular space] → 2 H+ [cytosol] + AMP [cytosol] + PPi [cytosol] + Octanoyl-CoA [cytosol]. fatty-acid-CoA ligase (octanoate transport via vectoral Co-A coupling) (EC 6.2.1.2, 6.2.1.3), encoded by CP000139_1_1513 or CP000139_1_2746 or CP000139_1_9.
- ATP + CoA + octanoate → H+ + AMP + PPi + Octanoyl-CoA in the cytosol. octanoyl-CoA ligase (EC 6.2.1.2, 6.2.1.3), encoded by CP000139_1_1513 or CP000139_1_2746 or CP000139_1_9. MetaNetX MNXR99205.
- ATP + CoA + octadecynoate → AMP + PPi + Octadecynoyl-CoA in the cytosol. fatty-acid--CoA ligase (octadecynoate) (EC 6.2.1.2, 6.2.1.3), encoded by CP000139_1_1513 or CP000139_1_2746 or CP000139_1_9.
- ATP + CoA + ocdca → H+ + AMP + PPi + strcoa in the cytosol. acyl-coenzyme A ligase (EC 6.2.1.2, 6.2.1.3), encoded by CP000139_1_1513 or CP000139_1_2746 or CP000139_1_9. MetaNetX MNXR99164.
- ATP + CoA + ddca → H+ + AMP + PPi + Lauroyl-CoA in the cytosol. acyl-coenzyme A ligase (EC 6.2.1.2, 6.2.1.3), encoded by CP000139_1_1513 or CP000139_1_2746 or CP000139_1_9. MetaNetX MNXR120051.
- ATP + CoA + Decanoate → H+ + AMP + PPi + Decanoyl-CoA in the cytosol. fatty-acid--CoA ligase (decanoate), peroxisomal (EC 6.2.1.2, 6.2.1.3), encoded by CP000139_1_1513 or CP000139_1_2746 or CP000139_1_9. MetaNetX MNXR118203.
- ATP + CoA + Fatty acid (Iso-C16:1) ⇌ H+ + AMP + PPi + Iso-C16:1 CoA in the cytosol. fatty-acid--CoA ligase (Iso-C16:1) (EC 6.2.1.2, 6.2.1.3), encoded by CP000139_1_1513 or CP000139_1_2746 or CP000139_1_9.
- ATP + CoA + Fatty acid (Anteiso-C17:1) ⇌ H+ + AMP + PPi + Anteiso-C17:1 CoA in the cytosol. fatty-acid--CoA ligase (anteiso-C17:1) (EC 6.2.1.2, 6.2.1.3), encoded by CP000139_1_1513 or CP000139_1_2746 or CP000139_1_9.
- ATP + CoA + Fatty acid (Iso-C17:1) ⇌ H+ + AMP + PPi + Iso-C17:1 CoA in the cytosol. fatty-acid--CoA ligase (Iso-C17:1) (EC 6.2.1.2, 6.2.1.3), encoded by CP000139_1_1513 or CP000139_1_2746 or CP000139_1_9.
- ATP + CoA + fa1 → AMP + PPi + Iso-C14:0 CoA in the cytosol. fatty-acid--CoA ligase (Iso-C14:0) (EC 6.2.1.2, 6.2.1.3), encoded by CP000139_1_1513 or CP000139_1_2746 or CP000139_1_9.
- ATP + CoA + fa4 → AMP + PPi + Anteiso-C15:0 CoA in the cytosol. fatty-acid--CoA ligase (anteiso-C15:0) (EC 6.2.1.2, 6.2.1.3), encoded by CP000139_1_1513 or CP000139_1_2746 or CP000139_1_9.
- ATP + CoA + fa3 → AMP + PPi + Iso-C15:0 CoA in the cytosol. fatty-acid--CoA ligase (Iso-C15:0) (EC 6.2.1.2, 6.2.1.3), encoded by CP000139_1_1513 or CP000139_1_2746 or CP000139_1_9.
- ATP + CoA + fa6 → AMP + PPi + Iso-C16:0 CoA in the cytosol. fatty-acid--CoA ligase (Iso-C16:0) (EC 6.2.1.2, 6.2.1.3), encoded by CP000139_1_1513 or CP000139_1_2746 or CP000139_1_9.
- ATP + CoA + fa11 → AMP + PPi + Iso-C17:0 CoA in the cytosol. fatty-acid--CoA ligase (Iso-C17:0) (EC 6.2.1.2, 6.2.1.3), encoded by CP000139_1_1513 or CP000139_1_2746 or CP000139_1_9.
- ATP + CoA + Oleate → H+ + AMP + PPi + cis-octadec-9-enoyl-coa in the cytosol. acyl coa transferase (c18:1(c9)) (EC 6.2.1.2, 6.2.1.3), encoded by CP000139_1_1513 or CP000139_1_2746 or CP000139_1_9. MetaNetX MNXR122919.

Subsystem: oleate beta-oxidation